# Microbial metabolism in diverse environments - Campylobacter jejuni subsp. doylei 269.97
KEGG pathway cjd01120
Organism: Campylobacter jejuni subsp. doylei 269.97 (Prokaryotes > Bacteria > Campylobacterota > Campylobacter)
Genes are placed on KEGG's reference pathway by orthology. The organism may not use every step.
Class: Pathway map

## Pentose phosphate pathway, non-oxidative phase, fructose-6P => ribose-5P (module M00007, complete in this genome)
1) D-Fructose 6-phosphate + D-Glyceraldehyde 3-phosphate <=> D-Erythrose 4-phosphate + D-Xylulose 5-phosphate (R01067, EC 2.2.1.1). Catalysed by transketolase: tkt (JJD26997_2005).
2) D-Erythrose 4-phosphate + D-Fructose 6-phosphate <=> Sedoheptulose 7-phosphate + D-Glyceraldehyde 3-phosphate. Sedoheptulose 7-phosphate + D-Glyceraldehyde 3-phosphate <=> D-Erythrose 4-phosphate + D-Fructose 6-phosphate (R08575, EC 2.2.1.2). Catalysed by transaldolase: tal (JJD26997_1690).
3) Sedoheptulose 7-phosphate + D-Glyceraldehyde 3-phosphate <=> D-Ribose 5-phosphate + D-Xylulose 5-phosphate (R01641, EC 2.2.1.1). Catalysed by transketolase: tkt.
4) D-Xylulose 5-phosphate <=> D-Ribulose 5-phosphate. D-Ribulose 5-phosphate <=> D-Xylulose 5-phosphate (R01529, EC 5.1.3.1). Catalysed by ribulose-phosphate 3-epimerase: rpe (JJD26997_1488).
5) D-Ribulose 5-phosphate <=> D-Ribose 5-phosphate. D-Ribose 5-phosphate <=> D-Ribulose 5-phosphate (R01056, EC 5.3.1.6). Catalysed by ribose 5-phosphate isomerase B: rpiB (JJD26997_0889).

## Entner-Doudoroff pathway, glucose-6P => glyceraldehyde-3P + pyruvate (module M00008, complete in this genome)
1) beta-D-Glucose 6-phosphate <=> D-Glucono-1,5-lactone 6-phosphate. beta-D-Glucose 6-phosphate + NADP+ <=> D-Glucono-1,5-lactone 6-phosphate + NADPH + H+ (R02736, EC 1.1.1.363, 1.1.1.49). Catalysed by glucose-6-phosphate 1-dehydrogenase: zwf (JJD26997_1270).
2) D-Glucono-1,5-lactone 6-phosphate <=> 6-Phospho-D-gluconate. D-Glucono-1,5-lactone 6-phosphate + H2O <=> 6-Phospho-D-gluconate (R02035, EC 3.1.1.31). Catalysed by 6-phosphogluconolactonase: pgl (JJD26997_1269).
3) 6-Phospho-D-gluconate <=> 2-Dehydro-3-deoxy-6-phospho-D-gluconate. 6-Phospho-D-gluconate <=> 2-Dehydro-3-deoxy-6-phospho-D-gluconate + H2O (R02036, EC 4.2.1.12). Catalysed by phosphogluconate dehydratase: edd (JJD26997_1271).
4) 2-Dehydro-3-deoxy-6-phospho-D-gluconate <=> D-Glyceraldehyde 3-phosphate + Pyruvate (R05605, EC 4.1.2.14). Catalysed by 2-dehydro-3-deoxyphosphogluconate aldolase / (4S)-4-hydroxy-2-oxoglutarate aldolase: JJD26997_1272.

## Phosphate acetyltransferase-acetate kinase pathway, acetyl-CoA => acetate (module M00579, complete in this genome)
1) Acetyl-CoA <=> Acetyl phosphate. Acetyl-CoA + Orthophosphate <=> CoA + Acetyl phosphate (R00230, EC 2.3.1.8). Catalysed by phosphate acetyltransferase: pta (JJD26997_1319).
2) Acetyl phosphate <=> Acetate. ATP + Acetate <=> ADP + Acetyl phosphate (R00315, EC 2.7.2.1). Catalysed by acetate kinase: ackA (JJD26997_1318).

## Reductive citrate cycle (Arnon-Buchanan cycle) (module M00173, partly present)
1) Acetyl-CoA <=> Pyruvate. 2 Reduced ferredoxin + Acetyl-CoA + CO2 + 2 H+ <=> 2 Oxidized ferredoxin + Pyruvate + CoA (R01196, EC 1.2.7.1, 1.2.7.11). Catalysed by 2-oxoglutarate/2-oxoacid ferredoxin oxidoreductase subunit alpha: oorA (JJD26997_1394); 2-oxoglutarate/2-oxoacid ferredoxin oxidoreductase subunit beta: oorB (JJD26997_1393); pyruvate-ferredoxin/flavodoxin oxidoreductase: JJD26997_1823. Alternatively: Pyruvate + CoA + Oxidized flavodoxin <=> Acetyl-CoA + CO2 + Reduced flavodoxin (R10866, EC 1.2.8.1). Catalysed by pyruvate-ferredoxin/flavodoxin oxidoreductase: JJD26997_1823.
2) Pyruvate <=> Phosphoenolpyruvate. Reaction R00199 or R00206. No gene is listed for this step.
3) Phosphoenolpyruvate <=> Oxaloacetate. Reaction R00345. No gene is listed for this step.
Alternative to steps 2-3: Pyruvate <=> Oxaloacetate. ATP + Pyruvate + HCO3- <=> ADP + Orthophosphate + Oxaloacetate (R00344, EC 6.4.1.1). Catalysed by pyruvate carboxylase subunit A: accC-1 (JJD26997_0745); pyruvate carboxylase subunit B: JJD26997_0881.
4) Oxaloacetate <=> (S)-Malate. (S)-Malate + NAD+ <=> Oxaloacetate + NADH + H+ (R00342, EC 1.1.1.37). Catalysed by malate dehydrogenase: mdh (JJD26997_1398).
5) (S)-Malate <=> Fumarate. (S)-Malate <=> Fumarate + H2O (R01082, EC 4.2.1.2). Catalysed by fumarate hydratase, class II: fumC (JJD26997_0285).
6) Fumarate <=> Succinate. Quinone + Succinate <=> Hydroquinone + Fumarate (R02164, EC 1.3.5.1). Catalysed by succinate dehydrogenase flavoprotein subunit: frdA (JJD26997_1548); succinate dehydrogenase iron-sulfur subunit: frdB (JJD26997_1547); succinate dehydrogenase subunit C: frdC (JJD26997_1549).
7) Succinate <=> Succinyl-CoA. ATP + Succinate + CoA <=> ADP + Orthophosphate + Succinyl-CoA (R00405, EC 6.2.1.5). Catalysed by succinyl-CoA synthetase alpha subunit: sucD (JJD26997_1396); succinyl-CoA synthetase beta subunit: sucC (JJD26997_1397).
8) Succinyl-CoA <=> 2-Oxoglutarate. 2 Reduced ferredoxin + Succinyl-CoA + CO2 + 2 H+ <=> 2 Oxidized ferredoxin + 2-Oxoglutarate + CoA (R01197, EC 1.2.7.11, 1.2.7.3). Catalysed by 2-oxoglutarate/2-oxoacid ferredoxin oxidoreductase subunit alpha: oorA; 2-oxoglutarate/2-oxoacid ferredoxin oxidoreductase subunit beta: oorB; 2-oxoglutarate ferredoxin oxidoreductase subunit delta: oorD (JJD26997_1395); 2-oxoglutarate ferredoxin oxidoreductase subunit gamma: oorC (JJD26997_1392).
9) 2-Oxoglutarate <=> Isocitrate. Isocitrate + NADP+ <=> 2-Oxoglutarate + CO2 + NADPH + H+ (R00267, EC 1.1.1.42). Catalysed by isocitrate dehydrogenase: icd (JJD26997_1399).
10) Isocitrate <=> cis-Aconitate. Isocitrate <=> cis-Aconitate + H2O (R01900, EC 4.2.1.3). Catalysed by aconitate hydratase 2 / 2-methylisocitrate dehydratase: acnB (JJD26997_0985), acnB (JJD26997_1179).
11) cis-Aconitate <=> Citrate. Citrate <=> cis-Aconitate + H2O (R01325, EC 4.2.1.3). Catalysed by aconitate hydratase 2 / 2-methylisocitrate dehydratase: acnB.
12) Citrate <=> (3S)-Citryl-CoA. Reaction R01322. No gene is listed for this step.
13) (3S)-Citryl-CoA <=> Oxaloacetate + Acetyl-CoA. Reaction R00354. No gene is listed for this step.

## Reductive pentose phosphate cycle (Calvin cycle) (module M00165, partly present)
1) CO2 + D-Ribulose 1,5-bisphosphate <=> 3-Phospho-D-glycerate. Reaction R00024. No gene is listed for this step.
2) 3-Phospho-D-glycerate <=> 3-Phospho-D-glyceroyl phosphate. ATP + 3-Phospho-D-glycerate <=> ADP + 3-Phospho-D-glyceroyl phosphate (R01512, EC 2.7.2.3). Catalysed by phosphoglycerate kinase: pgk (JJD26997_1736).
3) 3-Phospho-D-glyceroyl phosphate <=> D-Glyceraldehyde 3-phosphate. D-Glyceraldehyde 3-phosphate + Orthophosphate + NAD+ <=> 3-Phospho-D-glyceroyl phosphate + NADH + H+ (R01061, EC 1.2.1.12). Catalysed by glyceraldehyde 3-phosphate dehydrogenase (phosphorylating): gapA (JJD26997_1737).
4) D-Glyceraldehyde 3-phosphate <=> Glycerone phosphate (R01015, EC 5.3.1.1). Catalysed by triosephosphate isomerase (TIM): tpiA (JJD26997_1735).
5) D-Glyceraldehyde 3-phosphate + Glycerone phosphate <=> D-Fructose 1,6-bisphosphate. D-Fructose 1,6-bisphosphate <=> Glycerone phosphate + D-Glyceraldehyde 3-phosphate (R01068, EC 4.1.2.13). Catalysed by fructose-bisphosphate aldolase, class II: fbaA (JJD26997_1072).
6) D-Fructose 1,6-bisphosphate <=> D-Fructose 6-phosphate. D-Fructose 1,6-bisphosphate + H2O <=> D-Fructose 6-phosphate + Orthophosphate (R00762, EC 3.1.3.11). Catalysed by fructose-1,6-bisphosphatase I: fbp (JJD26997_0990).
7) D-Fructose 6-phosphate + D-Glyceraldehyde 3-phosphate <=> D-Erythrose 4-phosphate + D-Xylulose 5-phosphate. Reaction R01067 (tkt), as in step 1 of module M00007.
8) D-Erythrose 4-phosphate + Glycerone phosphate <=> Sedoheptulose 1,7-bisphosphate. Sedoheptulose 1,7-bisphosphate <=> Glycerone phosphate + D-Erythrose 4-phosphate (R01829, EC 4.1.2.13). Catalysed by fructose-bisphosphate aldolase, class II: fbaA.
9) From the product of step 7: D-Erythrose 4-phosphate + D-Fructose 6-phosphate <=> Sedoheptulose 7-phosphate + D-Glyceraldehyde 3-phosphate. Reaction R08575 (tal), as in step 2 of module M00007.
10) From the product of step 8: Sedoheptulose 1,7-bisphosphate <=> Sedoheptulose 7-phosphate. Reaction R01845. No gene is listed for this step.
11) Sedoheptulose 7-phosphate + D-Glyceraldehyde 3-phosphate <=> D-Ribose 5-phosphate + D-Xylulose 5-phosphate. Reaction R01641 (tkt), as in step 3 of module M00007.
12) D-Ribose 5-phosphate <=> D-Ribulose 5-phosphate. Reaction R01056 (rpiB), as in step 5 of module M00007.
13) From the product of step 11: D-Xylulose 5-phosphate <=> D-Ribulose 5-phosphate. Reaction R01529 (rpe), as in step 4 of module M00007.
14) D-Ribulose 5-phosphate <=> D-Ribulose 1,5-bisphosphate. Reaction R01523. No gene is listed for this step.

## Pentose phosphate pathway (Pentose phosphate cycle) (module M00004, partly present)
1) beta-D-Glucose 6-phosphate <=> D-Glucono-1,5-lactone 6-phosphate. Reaction R02736 (zwf), as in step 1 of module M00008. Alternatively: beta-D-Glucose 6-phosphate + NAD+ <=> D-Glucono-1,5-lactone 6-phosphate + NADH + H+ (R10907, EC 1.1.1.363). Catalysed by glucose-6-phosphate 1-dehydrogenase: zwf.
2) D-Glucono-1,5-lactone 6-phosphate <=> 6-Phospho-D-gluconate. Reaction R02035 (pgl), as in step 2 of module M00008.
3) 6-Phospho-D-gluconate <=> D-Ribulose 5-phosphate. Reaction R01528 or R10221. No gene is listed for this step.
4) D-Ribulose 5-phosphate <=> D-Xylulose 5-phosphate. Reaction R01529 (rpe), as in step 4 of module M00007.
5) From the product of step 3: D-Ribulose 5-phosphate <=> D-Ribose 5-phosphate. Reaction R01056 (rpiB), as in step 5 of module M00007.
6) D-Ribose 5-phosphate + D-Xylulose 5-phosphate <=> Sedoheptulose 7-phosphate + D-Glyceraldehyde 3-phosphate. Reaction R01641 (tkt), as in step 3 of module M00007.
7) Sedoheptulose 7-phosphate + D-Glyceraldehyde 3-phosphate <=> D-Erythrose 4-phosphate + D-Fructose 6-phosphate. Reaction R08575 (tal), as in step 2 of module M00007.
8) D-Erythrose 4-phosphate + D-Xylulose 5-phosphate <=> D-Fructose 6-phosphate + D-Glyceraldehyde 3-phosphate. Reaction R01067 (tkt), as in step 1 of module M00007.
9) D-Fructose 6-phosphate <=> alpha-D-Glucose 6-phosphate. alpha-D-Glucose 6-phosphate <=> D-Fructose 6-phosphate (R13199, EC 5.3.1.9). Catalysed by glucose-6-phosphate isomerase: pgi (JJD26997_1267), pgi (JJD26997_1887).
10) alpha-D-Glucose 6-phosphate <=> beta-D-Glucose 6-phosphate (R02739, EC 5.3.1.9). Catalysed by glucose-6-phosphate isomerase: pgi.

## Further reactions
Acetyl-CoA <=> Malonyl-CoA. ATP + Acetyl-CoA + HCO3- <=> ADP + Orthophosphate + Malonyl-CoA (R00742, EC 6.4.1.2). Catalysed by acetyl-CoA carboxylase, biotin carboxylase subunit: accC-2 (JJD26997_0432); acetyl-CoA carboxylase carboxyl transferase subunit alpha: accA (JJD26997_1494); acetyl-CoA carboxylase carboxyl transferase subunit beta: accD (JJD26997_0140); acetyl-CoA carboxylase biotin carboxyl carrier protein: accB (JJD26997_0431).
2-Hydroxymuconate <=> gamma-Oxalocrotonate (R03966, EC 5.3.2.6). Catalysed by 4-oxalocrotonate tautomerase: JJD26997_0469, JJD26997_1700.
4-Hydroxy-2-oxopentanoate <=> Pyruvate + Acetaldehyde. Acetaldehyde + Pyruvate <=> 4-Hydroxy-2-oxopentanoate (R00750, EC 4.1.3.39). Catalysed by 4-hydroxy 2-oxovalerate aldolase: JJD26997_0727.
2-Hydroxy-5-methyl-cis,cis-muconate <=> 2-Oxo-5-methyl-cis-muconate (R05389, EC 5.3.2.6). Catalysed by 4-oxalocrotonate tautomerase: JJD26997_0469, JJD26997_1700.
Oxaloacetate + Acetyl-CoA <=> Citrate. Citrate + CoA <=> Acetyl-CoA + H2O + Oxaloacetate (R00351, EC 2.3.3.1). Catalysed by citrate synthase: gltA (JJD26997_2055).
Isocitrate <=> Oxalosuccinate. Isocitrate + NADP+ <=> Oxalosuccinate + NADPH + H+ (R01899, EC 1.1.1.42). Catalysed by isocitrate dehydrogenase: icd.
Oxalosuccinate <=> 2-Oxoglutarate. Oxalosuccinate <=> 2-Oxoglutarate + CO2 (R00268, EC 1.1.1.42). Catalysed by isocitrate dehydrogenase: icd.
2-Oxoglutarate <=> L-Glutamate. L-Glutamate + NADP+ + H2O <=> 2-Oxoglutarate + Ammonia + NADPH + H+ (R00248, EC 1.4.1.13). Catalysed by glutamate synthase (NADPH) large chain: JJD26997_0007; glutamate synthase (NADPH) small chain: gltD (JJD26997_0009).
L-Lysine <=> D-Lysine (R00460, EC 5.1.1.10). Catalysed by amino-acid racemase: JJD26997_0092.
Glycine <=> L-Serine. 5,10-Methylenetetrahydrofolate + Glycine + H2O <=> Tetrahydrofolate + L-Serine (R00945, EC 2.1.2.1). Catalysed by glycine hydroxymethyltransferase: glyA (JJD26997_1555).
2-Phospho-D-glycerate <=> Phosphoenolpyruvate. 2-Phospho-D-glycerate <=> Phosphoenolpyruvate + H2O (R00658, EC 4.2.1.11). Catalysed by enolase 1/2/3: eno (JJD26997_2046).
Acetate <=> Acetyl-CoA. ATP + Acetate + CoA <=> AMP + Diphosphate + Acetyl-CoA (R00235, EC 6.2.1.1). Catalysed by acetyl-CoA synthetase: acs (JJD26997_1889).
10-Formyltetrahydrofolate <=> 5,10-Methenyltetrahydrofolate. 5,10-Methenyltetrahydrofolate + H2O <=> 10-Formyltetrahydrofolate + H+ (R01655, EC 3.5.4.9). Catalysed by methylenetetrahydrofolate dehydrogenase (NADP+) / methenyltetrahydrofolate cyclohydrolase: folD (JJD26997_1004).
5,10-Methenyltetrahydrofolate <=> 5,10-Methylenetetrahydrofolate. 5,10-Methylenetetrahydrofolate + NADP+ <=> 5,10-Methenyltetrahydrofolate + NADPH (R01220, EC 1.5.1.5). Catalysed by methylenetetrahydrofolate dehydrogenase (NADP+) / methenyltetrahydrofolate cyclohydrolase: folD.
5,10-Methylenetetrahydrofolate <=> 5-Methyltetrahydrofolate. 5-Methyltetrahydrofolate + NAD+ <=> 5,10-Methylenetetrahydrofolate + NADH + H+ (R07168, EC 1.5.1.54). Catalysed by methylenetetrahydrofolate reductase (NADH): metF (JJD26997_0527).
(2R)-3-Sulfolactate <=> 3-Sulfopyruvate. (2R)-3-Sulfolactate + NAD+ <=> 3-Sulfopyruvate + NADH + H+ (R07136, EC 1.1.1.37). Catalysed by malate dehydrogenase: mdh.
L-Aspartate <=> 4-Phospho-L-aspartate. ATP + L-Aspartate <=> ADP + 4-Phospho-L-aspartate (R00480, EC 2.7.2.4). Catalysed by aspartate kinase: JJD26997_1087.
4-Phospho-L-aspartate <=> L-Aspartate 4-semialdehyde. L-Aspartate 4-semialdehyde + Orthophosphate + NADP+ <=> 4-Phospho-L-aspartate + NADPH + H+ (R02291, EC 1.2.1.11). Catalysed by aspartate-semialdehyde dehydrogenase: asd (JJD26997_0765).
D-Altronate <=> 2-Dehydro-3-deoxy-D-gluconate. D-Altronate <=> 2-Dehydro-3-deoxy-D-gluconate + H2O (R01540, EC 4.2.1.7). Catalysed by altronate dehydratase large subunit: uxaA (JJD26997_1451).
Oxaloacetate <=> Phosphoenolpyruvate. ATP + Oxaloacetate <=> ADP + Phosphoenolpyruvate + CO2 (R00341, EC 4.1.1.49). Catalysed by phosphoenolpyruvate carboxykinase (ATP): pckA (JJD26997_0882).
(S)-Malate <=> Pyruvate + CO2. (S)-Malate + NADP+ <=> Pyruvate + CO2 + NADPH + H+ (R00216, EC 1.1.1.40). Catalysed by malate dehydrogenase (oxaloacetate-decarboxylating)(NADP+): JJD26997_0435.
Sulfate <=> Adenylyl sulfate. ATP + Sulfate <=> Diphosphate + Adenylyl sulfate (R00529, EC 2.7.7.4). Catalysed by sulfate adenylyltransferase: JJD26997_1963.
Nitrite <=> Ammonia. Ammonia + 2 H2O + 6 Ferricytochrome c <=> Nitrite + 6 Ferrocytochrome c + 6 H+ (R05712, EC 1.7.2.2). Catalysed by nitrite reductase (cytochrome c-552): nrfA (JJD26997_0341); cytochrome c nitrite reductase small subunit: nrfH (JJD26997_0340).
(Z)-But-2-ene-1,2,3-tricarboxylate <=> (2S,3R)-3-Hydroxybutane-1,2,3-tricarboxylate. (2S,3R)-3-Hydroxybutane-1,2,3-tricarboxylate <=> (Z)-But-2-ene-1,2,3-tricarboxylate + H2O (R04425, EC 4.2.1.99). Catalysed by aconitate hydratase 2 / 2-methylisocitrate dehydratase: acnB.
(S)-Malate <=> Oxaloacetate. (S)-Malate + Quinone <=> Oxaloacetate + Hydroquinone (R00361, EC 1.1.5.4). Catalysed by malate dehydrogenase (quinone): JJD26997_1565.
Glycolaldehyde <=> Glycolate. Glycolaldehyde + NAD+ + H2O <=> Glycolate + NADH + H+ (R01333, EC 1.2.1.21). Catalysed by lactaldehyde dehydrogenase / glycolaldehyde dehydrogenase: aldA (JJD26997_1445).
Glycolate <=> Glyoxylate. Glycolate + Oxygen <=> Glyoxylate + Hydrogen peroxide (R00475, EC 1.1.3.15). Catalysed by glycolate dehydrogenase FAD-linked subunit: glcD (JJD26997_0517); glycolate dehydrogenase iron-sulfur subunit: JJD26997_0798.
Glycolate <=> Glyoxylate. Glycolate + Acceptor <=> Glyoxylate + Reduced acceptor (R00476, EC 1.1.99.14). Catalysed by glycolate dehydrogenase FAD-linked subunit: glcD; glycolate dehydrogenase iron-sulfur subunit: JJD26997_0798.
Pyruvate <=> Phosphoenolpyruvate. ATP + Pyruvate <=> ADP + Phosphoenolpyruvate (R00200, EC 2.7.1.40). Catalysed by pyruvate kinase: pyk (JJD26997_1566).
L-Glutamate <=> L-Glutamine. 2 L-Glutamate + NADP+ <=> L-Glutamine + 2-Oxoglutarate + NADPH + H+ (R00114, EC 1.4.1.13). Catalysed by glutamate synthase (NADPH) large chain: JJD26997_0007; glutamate synthase (NADPH) small chain: gltD.
L-Glutamate <=> L-Glutamyl-tRNA(Glu). tRNA(Glu) + L-Glutamate + ATP <=> L-Glutamyl-tRNA(Glu) + Diphosphate + AMP (R05578, EC 6.1.1.17). Catalysed by glutamyl-tRNA synthetase: gltX-2 (JJD26997_0434), gltX-1 (JJD26997_0994).
L-Glutamyl-tRNA(Glu) <=> (S)-4-Amino-5-oxopentanoate. L-Glutamyl-tRNA(Glu) + NADPH + H+ <=> (S)-4-Amino-5-oxopentanoate + tRNA(Glu) + NADP+ (R04109, EC 1.2.1.70). Catalysed by glutamyl-tRNA reductase: hemA (JJD26997_1388).
(S)-4-Amino-5-oxopentanoate <=> 5-Aminolevulinate. 5-Aminolevulinate <=> (S)-4-Amino-5-oxopentanoate (R02272, EC 5.4.3.8). Catalysed by glutamate-1-semialdehyde 2,1-aminomutase: hemL (JJD26997_1002).
5-Aminolevulinate <=> Porphobilinogen. 2 5-Aminolevulinate <=> Porphobilinogen + 2 H2O (R00036, EC 4.2.1.24). Catalysed by porphobilinogen synthase: hemB (JJD26997_0794).
Porphobilinogen <=> Hydroxymethylbilane. 4 Porphobilinogen + H2O <=> Hydroxymethylbilane + 4 Ammonia (R00084, EC 2.5.1.61). Catalysed by hydroxymethylbilane synthase: hemC (JJD26997_1385).
Hydroxymethylbilane <=> Uroporphyrinogen III. Hydroxymethylbilane <=> Uroporphyrinogen III + H2O (R03165, EC 4.2.1.75). Catalysed by uroporphyrinogen-III synthase: hemD (JJD26997_0644).
3-Phospho-D-glycerate <=> 3-Phosphonooxypyruvate. 3-Phospho-D-glycerate + NAD+ <=> 3-Phosphonooxypyruvate + NADH + H+ (R01513, EC 1.1.1.95). Catalysed by D-3-phosphoglycerate dehydrogenase / 2-oxoglutarate reductase: serA (JJD26997_0922).
D-Ribose 5-phosphate <=> 5-Phospho-alpha-D-ribose 1-diphosphate. ATP + D-Ribose 5-phosphate <=> AMP + 5-Phospho-alpha-D-ribose 1-diphosphate (R01049, EC 2.7.6.1). Catalysed by ribose-phosphate pyrophosphokinase: prsA (JJD26997_0896).
L-Serine <=> O-Acetyl-L-serine. L-Serine + Acetyl-CoA <=> O-Acetyl-L-serine + CoA (R00586, EC 2.3.1.30). Catalysed by serine O-acetyltransferase: cysE (JJD26997_1249).
Hydrogen sulfide + O-Acetyl-L-serine <=> Acetate + L-Cysteine. O-Acetyl-L-serine + Hydrogen sulfide <=> L-Cysteine + Acetate (R00897, EC 2.5.1.47). Catalysed by cysteine synthase: cysK (JJD26997_0902).
L-Serine <=> 5,10-Methylenetetrahydromethanopterin. L-Serine + 5,6,7,8-Tetrahydromethanopterin <=> 5,10-Methylenetetrahydromethanopterin + Glycine + H2O (R09099, EC 2.1.2.1). Catalysed by glycine hydroxymethyltransferase: glyA.
2-Phospho-D-glycerate <=> 3-Phospho-D-glycerate (R01518, EC 5.4.2.12). Catalysed by 2,3-bisphosphoglycerate-independent phosphoglycerate mutase: pgm (JJD26997_1510).
alpha-D-Glucose 6-phosphate <=> beta-D-Fructose 6-phosphate (R02740, EC 5.3.1.9). Catalysed by glucose-6-phosphate isomerase: pgi.
4-Hydroxybenzoate <=> Phenol. 4-Hydroxybenzoate <=> Phenol + CO2 (R01238, EC 4.1.1.61). Catalysed by flavin prenyltransferase: JJD26997_1244.
Formate <=> CO2. Formate + NAD+ <=> H+ + CO2 + NADH (R00519, EC 1.17.1.9). Catalysed by formate dehydrogenase iron-sulfur subunit: fdhB (JJD26997_1862); formate dehydrogenase subunit gamma: fdhC (JJD26997_1861).
L-Aspartate 4-semialdehyde <=> (2S,4S)-4-Hydroxy-2,3,4,5-tetrahydrodipicolinate. L-Aspartate 4-semialdehyde + Pyruvate <=> (2S,4S)-4-Hydroxy-2,3,4,5-tetrahydrodipicolinate + H2O (R10147, EC 4.3.3.7). Catalysed by 4-hydroxy-tetrahydrodipicolinate synthase: dapA (JJD26997_1204).
Ammonia <=> L-Glutamine. ATP + L-Glutamate + Ammonia <=> ADP + Orthophosphate + L-Glutamine (R00253, EC 6.3.1.2). Catalysed by glutamine synthetase: glnA (JJD26997_1307).
3'-Phosphoadenylyl sulfate <=> Adenylyl sulfate. 3'-Phosphoadenylyl sulfate + H2O <=> Adenylyl sulfate + Orthophosphate (R00508, EC 3.1.3.7). Catalysed by 3'(2'), 5'-bisphosphate nucleotidase: cysQ (JJD26997_2054).
D-Glucose 1-phosphate <=> UDP-glucose. UTP + D-Glucose 1-phosphate <=> Diphosphate + UDP-glucose (R00289, EC 2.7.7.9). Catalysed by UTP--glucose-1-phosphate uridylyltransferase: galU (JJD26997_1888).
O-Phospho-L-serine <=> L-Serine. O-Phospho-L-serine + H2O <=> L-Serine + Orthophosphate (R00582, EC 3.1.3.3). Catalysed by phosphoserine phosphatase: serB (JJD26997_1689).
Ethanol <=> Acetaldehyde. Ethanol + NADP+ <=> Acetaldehyde + NADPH + H+ (R00746, EC 1.1.1.2). Catalysed by alcohol dehydrogenase (NADP+): JJD26997_1905.
D-Fructose 1-phosphate <=> Glycerone phosphate. D-Fructose 1-phosphate <=> Glycerone phosphate + D-Glyceraldehyde (R02568, EC 4.1.2.13). Catalysed by fructose-bisphosphate aldolase, class II: fbaA.
beta-D-Glucose <=> beta-D-Glucose 6-phosphate. ATP + beta-D-Glucose <=> ADP + beta-D-Glucose 6-phosphate (R01600, EC 2.7.1.2). Catalysed by glucokinase: glk (JJD26997_1268).
alpha-D-Glucose <=> alpha-D-Glucose 6-phosphate. ATP + alpha-D-Glucose <=> ADP + alpha-D-Glucose 6-phosphate (R01786, EC 2.7.1.2). Catalysed by glucokinase: glk.
D-Glucose 1-phosphate <=> alpha-D-Glucose 6-phosphate (R00959, EC 5.4.2.2). Catalysed by phosphomannomutase / phosphoglucomutase: algC (JJD26997_1740).
L-Homoserine <=> O-Phospho-L-homoserine. ATP + L-Homoserine <=> ADP + O-Phospho-L-homoserine (R01771, EC 2.7.1.39). Catalysed by homoserine kinase: thrB (JJD26997_0147).
O-Phospho-L-homoserine <=> L-Threonine. O-Phospho-L-homoserine + H2O <=> L-Threonine + Orthophosphate (R01466, EC 4.2.3.1). Catalysed by threonine synthase: thrC (JJD26997_1198).
L-Homoserine <=> L-Aspartate 4-semialdehyde. L-Homoserine + NAD+ <=> L-Aspartate 4-semialdehyde + NADH + H+ (R01773, EC 1.1.1.3). Catalysed by homoserine dehydrogenase: hom (JJD26997_0164).
L-Homoserine <=> L-Aspartate 4-semialdehyde. L-Homoserine + NADP+ <=> L-Aspartate 4-semialdehyde + NADPH + H+ (R01775, EC 1.1.1.3). Catalysed by homoserine dehydrogenase: hom.
(S)-Lactaldehyde <=> (S)-Lactate. (S)-Lactaldehyde + NAD+ + H2O <=> (S)-Lactate + NADH + H+ (R01446, EC 1.2.1.22). Catalysed by lactaldehyde dehydrogenase / glycolaldehyde dehydrogenase: aldA.
(S)-Lactate <=> Pyruvate. (S)-Lactate + NAD+ <=> Pyruvate + NADH + H+ (R00703, EC 1.1.1.27). Catalysed by L-lactate dehydrogenase: JJD26997_0565.
N-Succinyl-LL-2,6-diaminoheptanedioate <=> LL-2,6-Diaminoheptanedioate. N-Succinyl-LL-2,6-diaminoheptanedioate + H2O <=> Succinate + LL-2,6-Diaminoheptanedioate (R02734, EC 3.5.1.18). Catalysed by succinyl-diaminopimelate desuccinylase: dapE (JJD26997_0688).
LL-2,6-Diaminoheptanedioate <=> meso-2,6-Diaminoheptanedioate (R02735, EC 5.1.1.7). Catalysed by diaminopimelate epimerase: dapF (JJD26997_1883).
meso-2,6-Diaminoheptanedioate <=> L-Lysine. meso-2,6-Diaminoheptanedioate <=> L-Lysine + CO2 (R00451, EC 4.1.1.20). Catalysed by diaminopimelate decarboxylase: lysA (JJD26997_1651).
D-Allose 6-phosphate <=> D-Allulose 6-phosphate (R09030, EC 5.3.1.6). Catalysed by ribose 5-phosphate isomerase B: rpiB.
O-Phospho-L-serine <=> 3-Phosphonooxypyruvate. O-Phospho-L-serine + 2-Oxoglutarate <=> 3-Phosphonooxypyruvate + L-Glutamate (R04173, EC 2.6.1.52). Catalysed by phosphoserine aminotransferase: serC (JJD26997_1632).
2,3,4,5-Tetrahydrodipicolinate <=> (2S,4S)-4-Hydroxy-2,3,4,5-tetrahydrodipicolinate. 2,3,4,5-Tetrahydrodipicolinate + NAD+ + H2O <=> (2S,4S)-4-Hydroxy-2,3,4,5-tetrahydrodipicolinate + NADH + H+ (R04198, EC 1.17.1.8). Catalysed by 4-hydroxy-tetrahydrodipicolinate reductase: dapB (JJD26997_0207).
2,3,4,5-Tetrahydrodipicolinate <=> (2S,4S)-4-Hydroxy-2,3,4,5-tetrahydrodipicolinate. 2,3,4,5-Tetrahydrodipicolinate + NADP+ + H2O <=> (2S,4S)-4-Hydroxy-2,3,4,5-tetrahydrodipicolinate + NADPH + H+ (R04199, EC 1.17.1.8). Catalysed by 4-hydroxy-tetrahydrodipicolinate reductase: dapB.
2,3,4,5-Tetrahydrodipicolinate <=> N-Succinyl-2-L-amino-6-oxoheptanedioate. Succinyl-CoA + 2,3,4,5-Tetrahydrodipicolinate + H2O <=> CoA + N-Succinyl-2-L-amino-6-oxoheptanedioate (R04365, EC 2.3.1.117). Catalysed by 2,3,4,5-tetrahydropyridine-2,6-dicarboxylate N-succinyltransferase: JJD26997_1959.
N-Succinyl-LL-2,6-diaminoheptanedioate <=> N-Succinyl-2-L-amino-6-oxoheptanedioate. N-Succinyl-LL-2,6-diaminoheptanedioate + 2-Oxoglutarate <=> N-Succinyl-2-L-amino-6-oxoheptanedioate + L-Glutamate (R04475, EC 2.6.1.17). Catalysed by acetylornithine/N-succinyldiaminopimelate aminotransferase: argD (JJD26997_0225).
Phenylacetonitrile <=> Phenylacetic acid. Phenylacetonitrile + 2 H2O <=> Phenylacetic acid + Ammonia (R07855, EC 3.5.5.1). Catalysed by nitrilase: JJD26997_0666.
Benzonitrile <=> Benzoate. Benzonitrile + 2 H2O <=> Benzoate + Ammonia (R05591, EC 3.5.5.1). Catalysed by nitrilase: JJD26997_0666.
2-Dehydro-3-deoxy-L-fuconate <=> (S)-Lactaldehyde. 2-Dehydro-3-deoxy-L-fuconate <=> Pyruvate + (S)-Lactaldehyde (R13181, EC 4.1.2.64). Catalysed by 2-dehydro-3-deoxy-L-fuconate aldolase: JJD26997_1453.
beta-L-Fucopyranose <=> L-Fucono-1,5-lactone. beta-L-Fucopyranose + NADP+ <=> L-Fucono-1,5-lactone + NADPH + H+ (R13105, EC 1.1.1.435). Catalysed by L-fucose dehydrogenase: JJD26997_1449.

## Modules complete in this genome
Pentose phosphate pathway, non-oxidative phase, fructose-6P => ribose-5P (M00007)
Entner-Doudoroff pathway, glucose-6P => glyceraldehyde-3P + pyruvate (M00008)
Phosphate acetyltransferase-acetate kinase pathway, acetyl-CoA => acetate (M00579)

## Related pathways
Glycolysis / Gluconeogenesis; Citrate cycle (TCA cycle); Pentose phosphate pathway; Fructose and mannose metabolism; Purine metabolism; Glycine, serine and threonine metabolism; Lysine biosynthesis; Tyrosine metabolism; Phenylalanine metabolism; Benzoate degradation; Inositol phosphate metabolism; Pyruvate metabolism; Dioxin degradation; Xylene degradation; Aminobenzoate degradation; Glyoxylate and dicarboxylate metabolism; Methane metabolism; Carbon fixation by Calvin cycle; Other carbon fixation pathways; Vitamin B6 metabolism; Nicotinate and nicotinamide metabolism; Nitrogen metabolism; Sulfur metabolism
